AGORA 1.03 Holdemania filiformis VPI J1-31B-1, DSM 12042: Vitamin B6 metabolism
Organism: Holdemania filiformis VPI J1-31B-1, DSM 12042
7 reactions and 5 genes.

1. 4-hydroxythreonine-4-phosphate dehydrogenase (AMOPBHL)
   2-Amino-3-oxo-4-phosphonooxybutyrate + H+ -> 3-Amino-2-oxopropyl phosphate + CO2  (cytosol)

2. Erythrose 4-phosphate dehydrogenase (E4PD), EC 1.2.1.72
   D-Erythrose 4-phosphate + H2O + NAD+ <-> 4-Phospho-D-erythronate + 2 H+ + NADH  (cytosol)
   Genes: 545696.5.peg.150

3. O-Phospho-4-hydroxy-L-threonine:2-oxoglutarate aminotransferase (OHPBAT), EC 2.6.1.52
   L-glutamate(1-) + 2-Oxo-3-hydroxy-4-phosphobutanoate <-> 2-Oxoglutarate + O-Phospho-4-hydroxy-L-threonine  (cytosol)
   Genes: 545696.5.peg.2324

4. 4-Hydroxy-L-threonine synthase (4HTHRS), EC 4.2.3, 4.2.3.1
   H2O + O-Phospho-4-hydroxy-L-threonine -> 4-Hydroxy-L-threonine + phosphate  (cytosol)
   Genes: 545696.5.peg.2871

5. Pyridoxamine Kinase (PYDAMK), EC 2.7.1.35
   ATP + Pyridoxamine -> ADP + H+ + Pyridoxamine 5-phosphate  (cytosol)
   Genes: 545696.5.peg.1655 or 545696.5.peg.2682

6. Pyridoxal Kinase (PYDXK), EC 2.7.1.35
   ATP + Pyridoxal -> ADP + H+ + Pyridoxal 5-phosphate  (cytosol)
   Genes: 545696.5.peg.1655 or 545696.5.peg.2682

7. Pyridoxine Kinase (PYDXNK), EC 2.7.1.35
   ATP + Pyridoxine -> ADP + H+ + Pyridoxine 5-phosphate  (cytosol)
   Genes: 545696.5.peg.1655 or 545696.5.peg.2682